Pathway: Selenocompound metabolism - Xanthomonas citri pv. citri MN12
KEGG pathway xcm00450
Organism: Xanthomonas citri pv. citri MN12 (Prokaryotes > Bacteria > other Gammaproteobacteria > Xanthomonas)
Derived from the reference map by orthology, which does not show that the pathway is active here.
Class: Metabolism > Metabolism of other amino acids

Reactions:
L-Selenocysteine => L-Alanine + Hydrogen selenide. L-Selenocysteine + Reduced acceptor <=> Hydrogen selenide + L-Alanine + Acceptor (R03599, EC 4.4.1.16). Catalysed by cysteine desulfurase / selenocysteine lyase: J164_03098.
Selenate => Adenylyl selenate. ATP + Selenate <=> Diphosphate + Adenylyl selenate (R04929, EC 2.7.7.4). Catalysed by bifunctional enzyme CysN/CysC: J164_03488; sulfate adenylyltransferase subunit 2: J164_03489.
Se-Methyl-L-selenocysteine => Methaneselenol. Se-Methyl-L-selenocysteine + H2O <=> Pyruvate + Ammonia + Methaneselenol (R09366, EC 4.4.1.1). Catalysed by cystathionine gamma-lyase: J164_03761.
L-Selenocysteine => L-Selenocystathionine. O-Phosphorylhomoserine + L-Selenocysteine <=> L-Selenocystathionine + Orthophosphate (R04944, EC 2.5.1.48). Catalysed by cystathionine gamma-synthase: J164_03200.
Selenohomocysteine => L-Selenomethionine. Selenohomocysteine + 5-Methyltetrahydropteroyltri-L-glutamate <=> L-Selenomethionine + Tetrahydropteroyltri-L-glutamate (R09365, EC 2.1.1.13, 2.1.1.14). Catalysed by 5-methyltetrahydrofolate--homocysteine methyltransferase: J164_01708, J164_01709; 5-methyltetrahydropteroyltriglutamate--homocysteine methyltransferase: J164_00451.
L-Selenomethionine => Methaneselenol. L-Selenomethionine + H2O <=> Methaneselenol + Ammonia + 2-Oxobutanoate (R04770, EC 4.4.1.1). Catalysed by cystathionine gamma-lyase: J164_03761.
L-Selenomethionine => Selenomethionyl-tRNA(Met). ATP + L-Selenomethionine + tRNA(Met) <=> AMP + Diphosphate + Selenomethionyl-tRNA(Met) (R04773, EC 6.1.1.10). Catalysed by methionyl-tRNA synthetase: J164_01528.
L-Selenocysteine => L-Selenocystathionine. O-Succinyl-L-homoserine + L-Selenocysteine <=> L-Selenocystathionine + Succinate (R04946, EC 2.5.1.48). Catalysed by cystathionine gamma-synthase: J164_03200.
Selenite => Hydrogen selenide. Hydrogen selenide + 3 NADP+ + 3 H2O <=> Selenite + 3 NADPH + 5 H+ (R03596, EC 1.8.1.9). Catalysed by thioredoxin reductase (NADPH): J164_01315, J164_02150.
Methylselenic acid => Methaneselenol. 2 NADPH + 2 H+ + Methylselenic acid <=> 2 NADP+ + 2 H2O + Methaneselenol (R09372, EC 1.8.1.9). Catalysed by thioredoxin reductase (NADPH): J164_01315, J164_02150.
